EMBL GEMs Cardiobacterium valvarum F0432: Arginine and proline metabolism
Organism: Cardiobacterium valvarum F0432
23 reactions and 17 genes.
The model file names no subsystems; reactions are grouped by the subsystem or pathway that their identifiers have in BiGG, VMH, KEGG or MetaCyc, so a group may be only a fragment of its pathway.

reaction | equation | compartment | EC | gene rule | PMID
ACODA: Acetylornithine deacetylase | N2-Acetyl-L-ornithine + H2O -> Acetate + Ornithine | cytosol | 3.5.1.16 | WP_006985557.1 | -
OCBT: Ornithine carbamoyltransferase | Carbamoyl phosphate + Ornithine <-> L-Citrulline + H+ + Phosphate | cytosol | 2.1.3.3 | WP_006985193.1 | -
ARGSS: Argininosuccinate synthase | L-Aspartate + ATP + L-Citrulline -> AMP + N(omega)-(L-Arginino)succinate + H+ + Diphosphate | cytosol | 6.3.4.5 | WP_006984618.1 | -
ARGSL: Argininosuccinate lyase | N(omega)-(L-Arginino)succinate <-> L-Arginine + Fumarate | cytosol | 4.3.2.1 | WP_006984618.1 or WP_006986487.1 | -
ARGDC: Arginine decarboxylase | L-Arginine + H+ -> Agmatine + CO2 | cytosol | 4.1.1.19 | WP_040389283.1 | -
AGMT: Agmatinase | Agmatine + H2O -> Putrescine + Urea | cytosol | 3.5.3.11 | WP_006985272.1 | -
SPMS: Spermidine synthase | S-Adenosylmethioninamine + Putrescine -> 5-Methylthioadenosine + H+ + Spermidine | cytosol | 2.5.1.16 | WP_006984264.1 or WP_006985621.1 | -
MTAN: Methylthioadenosine nucleosidase | 5-Methylthioadenosine + H2O -> 5-Methylthio-D-ribose + Adenine | cytosol | 3.2.2.9 | WP_006985870.1 | -
GSPMDS: Glutathionylspermidine synthetase | ATP + Reduced glutathione + Spermidine -> ADP + Glutathionylspermidine + H+ + Phosphate | cytosol | 6.3.1.8, 6.3.1.9 | WP_006985250.1 | -
GSPMDA: Glutathionylspermidine amidase | Glutathionylspermidine + H2O -> Reduced glutathione + Spermidine | cytosol | 3.5.1.-, 3.5.1.78 | WP_006985250.1 | -
ADMDC: Adenosylmethionine decarboxylase | S-Adenosyl-L-methionine + H+ -> S-Adenosylmethioninamine + CO2 | cytosol | 4.1.1.50 | WP_050809167.1 | -
AGPR: N-acetyl-g-glutamyl-phosphate reductase | N-Acetyl-L-glutamate 5-semialdehyde + Nicotinamide adenine dinucleotide phosphate + Phosphate <-> N-Acetyl-L-glutamyl 5-phosphate + H+ + Nicotinamide adenine dinucleotide phosphate - reduced | cytosol | 1.2.1.38 | - | -
CBPS: Carbamoyl-phosphate synthase (glutamine-hydrolysing) | 2 ATP + L-Glutamine + H2O + Bicarbonate -> 2 ADP + Carbamoyl phosphate + L-Glutamate + 2 H+ + Phosphate | cytosol | 6.3.5.5 | WP_006984043.1 or WP_006986104.1 | -
ACGS: N-acetylglutamate synthase | Acetyl-CoA + L-Glutamate -> N-Acetyl-L-glutamate + Coenzyme A + H+ | cytosol | 2.3.1.1 | - | -
ACGK: Acetylglutamate kinase | N-Acetyl-L-glutamate + ATP -> N-Acetyl-L-glutamyl 5-phosphate + ADP | cytosol | 2.7.2.8 | - | -
GLU5K: Glutamate 5-kinase | ATP + L-Glutamate -> ADP + L-Glutamate 5-phosphate | cytosol | 2.7.2.11 | WP_006985958.1 | -
G5SD: Glutamate-5-semialdehyde dehydrogenase | L-Glutamate 5-phosphate + H+ + Nicotinamide adenine dinucleotide phosphate - reduced -> L-Glutamate 5-semialdehyde + Nicotinamide adenine dinucleotide phosphate + Phosphate | cytosol | 1.2.1.41 | WP_006985959.1 | -
G5SADs: L-glutamate 5-semialdehyde dehydratase (spontaneous) | L-Glutamate 5-semialdehyde -> 1-Pyrroline-5-carboxylate + H+ + H2O | cytosol | - | none (spontaneous) | -
P5CD: 1-pyrroline-5-carboxylate dehydrogenase | 1-Pyrroline-5-carboxylate + 2 H2O + Nicotinamide adenine dinucleotide -> L-Glutamate + H+ + Nicotinamide adenine dinucleotide - reduced | cytosol | 1.5.1.12 | WP_006984441.1 | -
P5CR: Pyrroline-5-carboxylate reductase | 1-Pyrroline-5-carboxylate + 2 H+ + Nicotinamide adenine dinucleotide phosphate - reduced -> Nicotinamide adenine dinucleotide phosphate + L-Proline | cytosol | 1.5.1.2 | WP_006985674.1 | -
PROD2: Proline dehydrogenase | Flavin adenine dinucleotide oxidized + L-Proline -> 1-Pyrroline-5-carboxylate + Flavin adenine dinucleotide reduced + H+ | cytosol | 1.5.99.8 | WP_006984441.1 | -
G5SD2: Glutamate 5 semialdehyde dehydrogenase | L-Glutamate 5-phosphate + H+ + Nicotinamide adenine dinucleotide - reduced -> L-Glutamate 5-semialdehyde + Nicotinamide adenine dinucleotide + Phosphate | cytosol | 1.2.1.41 | WP_006985959.1 | -
NACODA: N-acetylornithine deacetylase | N-Acetyl-L-glutamate 5-semialdehyde + H2O -> Acetate + L-Glutamate 5-semialdehyde | cytosol | - | WP_006985557.1 | -

Genes: WP_006985557.1, WP_050809167.1, WP_006985272.1, WP_040389283.1, WP_006984618.1, WP_006986487.1, WP_006984043.1, WP_006986104.1, WP_006985959.1, WP_006985958.1, WP_006985250.1, WP_006985870.1, WP_006985193.1, WP_006984441.1, WP_006985674.1, WP_006984264.1, WP_006985621.1